Cardiolipin Biosynthesis CL(16:0/16:0/20:4(5Z,8Z,11Z,14Z)/20:2(11Z,14Z)) (SMP0301451)

Organism: Mus musculus
Category: Metabolite Pathway / Metabolic

Reactions among these elements:
1. Dihydroxyacetone phosphate + NADH => Glycerol 3-phosphate + NAD; catalysed by Glycerol-3-phosphate dehydrogenase [NAD(+)], cytoplasmic (Gpd1)

Proteins:
Glycerol-3-phosphate dehydrogenase [NAD(+)], cytoplasmic (Gpd1, P13707); Glycerol-3-phosphate dehydrogenase [NAD(+)], cytoplasmic (Gpd1, Q5DTS5); 1-Acyl-sn-glycerol-3-phosphate acyltransferase epsilon (Agpat5, Q9D1E8); 1-acyl-sn-glycerol-3-phosphate acyltransferase epsilon (Agpat5, Q8CGN6); Phosphatidate cytidylyltransferase 2 (Cds2, Q99L43); Phosphatidate cytidylyltransferase 2 (Cds2, Q6NSU1); CDP-diacylglycerol--glycerol-3-phosphate 3-phosphatidyltransferase, mitochondrial (Pgs1, Q8BHF7); CDP-diacylglycerol--glycerol-3-phosphate 3-phosphatidyltransferase, mitochondrial (Pgs1, Q8R4R7); Phosphatidylglycerophosphatase and protein-tyrosine phosphatase 1 (Ptpmt1, Q66GT5); Phosphatidylglycerophosphatase and protein-tyrosine phosphatase 1 (Ptpmt1, Q9D622); Glycerol-3-phosphate acyltransferase; Cardiolipin synthase

Genes in the diagram:
Gpam, Crls1

Metabolites:
CDP-DG(14:0/14:0); CDP-DG(16:0/14:0); Coenzyme A; Cytidine monophosphate; Cytidine triphosphate; Dihydroxyacetone phosphate; Glycerol 3-phosphate; Hydrogen Ion; LysoPA(16:0/0:0); NAD; NADH; Oleoyl-CoA; PA(16:0/14:0); PG(16:0/16:0); PGP(16:0/14:0); Phosphate; Pyrophosphate; Tetradecanoyl-CoA ; Water

Summary:
Cardiolipin (CL) is an important component of the inner mitochondrial membrane where it constitutes about 20% of the total lipid composition. It is essential for the optimal function of numerous enzymes that are involved in mitochondrial energy metabolism (Wikipedia). Cardiolipin biosynthesis occurs mainly in the mitochondria, but there also exists an alternative synthesis route for CDP-diacylglycerol that takes place in the endoplasmic reticulum. This second route may supplement this pathway. All membrane-localized enzymes are coloured dark green in the image. First, dihydroxyacetone phosphate (or glycerone phosphate) from glycolysis is used by the cytosolic enzyme glycerol-3-phosphate dehydrogenase [NAD(+)] to synthesize sn-glycerol 3-phosphate. Second, the mitochondrial outer membrane enzyme glycerol-3-phosphate acyltransferase esterifies an acyl-group to the sn-1 position of sn-glycerol 3-phosphate to form 1-acyl-sn-glycerol 3-phosphate (lysophosphatidic acid or LPA). Third, the enzyme 1-acyl-sn-glycerol-3-phosphate acyltransferase converts LPA into phosphatidic acid (PA or 1,2-diacyl-sn-glycerol 3-phosphate) by esterifying an acyl-group to the sn-2 position of the glycerol backbone. PA is then transferred to the inner mitochondrial membrane to continue cardiolipin synthesis. Fourth, magnesium-dependent phosphatidate cytidylyltransferase catalyzes the conversion of PA into CDP-diacylglycerol. Fifth, CDP-diacylglycerol--glycerol-3-phosphate 3-phosphatidyltransferase synthesizes phosphatidylglycerophosphate (PGP). Sixth, phosphatidylglycerophosphatase and protein-tyrosine phosphatase dephosphorylates PGP to form phosphatidylglycerol (PG). Last, cardiolipin synthase catalyzes the synthesis of cardiolipin by transferring a phosphatidyl group from a second CDP-diacylglycerol to PG. It requires a divalent metal cation cofactor.

References:
PMID 3027100, PMID 3755721, PMID 3015943, PMID 1721057, PMID 16682971, PMID 16141072